enterocyte_VMH (Anna-cell/mimeco): Valine, leucine, and isoleucine metabolism
Organism: Homo sapiens
4 reactions and 5 genes.
The model file names no subsystems; reactions are grouped by the subsystem or pathway that their identifiers have in BiGG, VMH, KEGG or MetaCyc, so a group may be only a fragment of its pathway.

reaction | equation | compartment | EC | gene rule | PMID
MMEm: methylmalonyl-CoA epimerase/racemase | (R)-methylmalonyl-CoA(5-) ⇌ (S)-methylmalonyl-CoA(5-) | mitochondrion | 5.1.99.1 | MCEE | -
MMMm: methylmalonyl-CoA mutase | (R)-methylmalonyl-CoA(5-) ⇌ Succinyl-CoA | mitochondrion | 5.4.99.2 | MMUT | -
MMSAD1m: methylmalonate-semialdehyde dehydrogenase | CoA + NAD+ + 2-methyl-3-oxopropanoate → CO2 + NADH + Propanoyl-CoA | mitochondrion | 1.2.1.27 | ALDH6A1 | -
PPCOACm: Propionyl-CoA carboxylase, mitochondrial | ATP(4-) + Bicarbonate + Propanoyl-CoA → H+ + ADP + phosphate + (S)-methylmalonyl-CoA(5-) | mitochondrion | 6.4.1.3 | PCCB and PCCA | -